# Metabolic pathways - Corynebacterium pseudotuberculosis 1/06-A (part 4 of 5)
KEGG pathway cod01100
Organism: Corynebacterium pseudotuberculosis 1/06-A (Prokaryotes > Bacteria > Actinomycetota > Corynebacterium)
Derived from the reference map by orthology, which does not show that the pathway is active here.

Further reactions
- L-Leucine <=> 4-Methyl-2-oxopentanoate. L-Leucine + 2-Oxoglutarate <=> 4-Methyl-2-oxopentanoate + L-Glutamate (R01090, EC 2.6.1.42). Catalysed by branched-chain amino acid aminotransferase: ilvE.
- D-Mannose 6-phosphate <=> D-Mannose 1-phosphate (R01818, EC 5.4.2.8). Catalysed by phosphomannomutase: pmmB (Cp106_0164), manB (Cp106_0461), manB (Cp106_0497).
- Pyruvate <=> L-Alanine. L-Alanine + 2-Oxoglutarate <=> Pyruvate + L-Glutamate (R00258, EC 2.6.1.2). Catalysed by alanine-synthesizing transaminase: aspC (Cp106_1881).
- L-Glutamate <=> N-Acetyl-L-glutamate. Acetyl-CoA + L-Glutamate <=> CoA + N-Acetyl-L-glutamate (R00259, EC 2.3.1.1). Catalysed by N-acetylglutamate synthase: Cp106_1782.
- N-Acetyl-L-glutamate <=> N-Acetyl-L-glutamate 5-phosphate. ATP + N-Acetyl-L-glutamate <=> ADP + N-Acetyl-L-glutamate 5-phosphate (R02649, EC 2.7.2.8). Catalysed by acetylglutamate kinase: argB (Cp106_0936).
- N-Acetyl-L-glutamate 5-phosphate <=> N-Acetyl-L-glutamate 5-semialdehyde. N-Acetyl-L-glutamate 5-semialdehyde + Orthophosphate + NADP+ <=> N-Acetyl-L-glutamate 5-phosphate + NADPH + H+ (R03443, EC 1.2.1.38). Catalysed by N-acetyl-gamma-glutamyl-phosphate reductase: argC (Cp106_0934).
- Anthraniloyl-CoA <=> 2-Methylquinolin-4-ol. Anthraniloyl-CoA + 2 Malonyl-CoA <=> 2-Methylquinolin-4-ol + 3 CO2 + 3 CoA (R12049, EC 2.3.1.-). Catalysed by acyl carrier protein: acp (Cp106_1462).
- Indoleglycerol phosphate <=> Indole. Indoleglycerol phosphate <=> Indole + D-Glyceraldehyde 3-phosphate (R02340, EC 4.2.1.20). Catalysed by tryptophan synthase alpha chain: trpA; tryptophan synthase beta chain: trpB.
- Nitrite <=> Nitric oxide. Nitric oxide + H2O + Ferricytochrome c <=> Nitrite + Ferrocytochrome c + H+ (R00783, EC 1.7.2.1). Catalysed by nitrite reductase (NO-forming): aniA (Cp106_0545).
- Nitrite <=> Nitric oxide. Nitric oxide + H2O + Oxidized azurin <=> Nitrite + Reduced azurin + H+ (R00785, EC 1.7.2.1). Catalysed by nitrite reductase (NO-forming): aniA.
- 5,10-Methylenetetrahydrofolate <=> 5-Methyltetrahydrofolate. 5-Methyltetrahydrofolate + NAD+ <=> 5,10-Methylenetetrahydrofolate + NADH + H+ (R07168, EC 1.5.1.54). Catalysed by methylenetetrahydrofolate reductase (NADH): metF (Cp106_1389).
- 2-Oxo-3-hydroxy-4-phosphobutanoate <=> O-Phospho-4-hydroxy-L-threonine. O-Phospho-4-hydroxy-L-threonine + 2-Oxoglutarate <=> 2-Oxo-3-hydroxy-4-phosphobutanoate + L-Glutamate (R05085, EC 2.6.1.52). Catalysed by phosphoserine aminotransferase: serC.
- Thiamin monophosphate <=> Thiamine. Thiamin monophosphate + H2O <=> Thiamine + Orthophosphate (R02135, EC 3.1.3.100). Catalysed by ribosome biogenesis GTPase / thiamine phosphate phosphatase: rsgA (Cp106_0516).
- L-Threonine <=> 2-Oxobutanoate. L-Threonine <=> 2-Oxobutanoate + Ammonia (R00996, EC 4.3.1.19). Catalysed by threonine dehydratase: ilvA (Cp106_1354).
- Pimelate <=> Pimeloyl-CoA. ATP + Pimelate + CoA <=> AMP + Diphosphate + Pimeloyl-CoA (R03209, EC 6.2.1.14). Catalysed by 6-carboxyhexanoate--CoA ligase: bioW (Cp106_1161).
- Ammonia <=> L-Glutamine. ATP + L-Glutamate + Ammonia <=> ADP + Orthophosphate + L-Glutamine (R00253, EC 6.3.1.2). Catalysed by glutamine synthetase: glnA (Cp106_1428), glnA2 (Cp106_1445).
- (2R)-3-Sulfolactate <=> 3-Sulfopyruvate. (2R)-3-Sulfolactate + NAD+ <=> 3-Sulfopyruvate + NADH + H+ (R07136, EC 1.1.1.37). Catalysed by malate dehydrogenase: mdh.
- Reduced FMN <=> FMN. Reduced FMN + NAD+ <=> FMN + NADH + H+ (R05705, EC 1.5.1.39). Catalysed by FMN reductase [NAD(P)H]: noxC (Cp106_0070).
- Ascorbate <=> L-Ascorbate 6-phosphate. Protein N(pi)-phospho-L-histidine + Ascorbate <=> Protein histidine + L-Ascorbate 6-phosphate (R07671, EC 2.7.1.194). Catalysed by ascorbate PTS system EIIA or EIIAB component: sgaA (Cp106_0083); ascorbate PTS system EIIC component: ulaA (Cp106_0084).
- Adenylated molybdopterin <=> Molybdoenzyme molybdenum cofactor. Adenylated molybdopterin + Molybdate <=> Molybdoenzyme molybdenum cofactor + AMP + H2O (R09735, EC 2.10.1.1). Catalysed by molybdopterin molybdotransferase: moeA (Cp106_0655).
- L-Serine <=> Pyruvate. L-Serine <=> Pyruvate + Ammonia (R00220, EC 4.3.1.17, 4.3.1.19). Catalysed by L-serine dehydratase: sdaA (Cp106_0357), sdaB (Cp106_1140); threonine dehydratase: ilvA.
- 8-Amino-7-(carboxyamino)nonanoate <=> Dethiobiotin. 8-Amino-7-(carboxyamino)nonanoate + ATP <=> Dethiobiotin + ADP + Orthophosphate (R12934, EC 6.3.3.3). Catalysed by dethiobiotin synthetase: bioD, bioD1.
- L-Glutamate + L-Cysteine <=> gamma-L-Glutamyl-L-cysteine. ATP + L-Glutamate + L-Cysteine <=> ADP + Orthophosphate + gamma-L-Glutamyl-L-cysteine (R00894, EC 6.3.2.2). Catalysed by glutamate---cysteine ligase / carboxylate-amine ligase: Cp106_1778.
- 1D-myo-Inositol 3-phosphate <=> myo-Inositol. 1D-myo-Inositol 3-phosphate + H2O <=> myo-Inositol + Orthophosphate (R01187, EC 3.1.3.25). Catalysed by myo-inositol-1(or 4)-monophosphatase: impA (Cp106_1334).
- 1-Acyl-sn-glycerol 3-phosphate <=> Phosphatidate. Phosphatidate + CoA <=> 1-Acyl-sn-glycerol 3-phosphate + Acyl-CoA (R02241, EC 2.3.1.51). Catalysed by 1-acyl-sn-glycerol-3-phosphate acyltransferase: plsC (Cp106_1397).
- 1,2-Diacyl-sn-glycerol <=> Triacylglycerol. Triacylglycerol + CoA <=> 1,2-Diacyl-sn-glycerol + Acyl-CoA (R02251, EC 2.3.1.20). Catalysed by diacylglycerol O-acyltransferase / trehalose O-mycolyltransferase / mycolyltransferase Ag85: cmtB.
- (S)-1-Pyrroline-5-carboxylate <=> L-Proline. L-Proline + NAD+ <=> (S)-1-Pyrroline-5-carboxylate + NADH + H+ (R01248, EC 1.5.1.2). Catalysed by pyrroline-5-carboxylate reductase: proC.
- Succinate semialdehyde <=> Succinate. Succinate semialdehyde + NAD+ + H2O <=> Succinate + NADH + H+ (R00713, EC 1.2.1.16). Catalysed by succinate-semialdehyde dehydrogenase / glutarate-semialdehyde dehydrogenase: gabD, Cp106_1889.
- Succinate semialdehyde <=> Succinate. Succinate semialdehyde + NADP+ + H2O <=> Succinate + NADPH + H+ (R00714, EC 1.2.1.16, 1.2.1.79). Catalysed by succinate-semialdehyde dehydrogenase / glutarate-semialdehyde dehydrogenase: gabD, Cp106_1889.
- Phosphatidate <=> CDP-diacylglycerol. CTP + Phosphatidate <=> Diphosphate + CDP-diacylglycerol (R01799, EC 2.7.7.41). Catalysed by phosphatidate cytidylyltransferase: cdsA (Cp106_1285).
- Fe-coproporphyrin III <=> Heme. Fe-coproporphyrin III + 2 S-Adenosyl-L-methionine <=> Heme + 2 CO2 + 2 5'-Deoxyadenosine + 2 L-Methionine (R12002, EC 1.3.98.6). Catalysed by AdoMet-dependent heme synthase: pqqE (Cp106_0920).
- L-Arogenate <=> L-Phenylalanine. L-Arogenate <=> L-Phenylalanine + H2O + CO2 (R00691, EC 4.2.1.51). Catalysed by prephenate dehydratase: pheA.
- Nitrite <=> Ammonia. Ammonia + 2 H2O + 6 Ferricytochrome c <=> Nitrite + 6 Ferrocytochrome c + 6 H+ (R05712, EC 1.7.2.2). Catalysed by nitrite reductase (cytochrome c-552): nrfA (Cp106_1807); cytochrome c nitrite reductase small subunit: nrfC (Cp106_1808).
- UDP-alpha-D-galactose <=> UDP-alpha-D-galactofuranose (R00505, EC 5.4.99.9). Catalysed by UDP-galactopyranose mutase: glf (Cp106_1924).
- Hexadecanoic acid <=> Palmitoyl-CoA. ATP + Hexadecanoic acid + CoA <=> AMP + Palmitoyl-CoA + Diphosphate (R01280, EC 6.2.1.3). Catalysed by long-chain-fatty-acid---CoA ligase: lcfA1 (Cp106_0249), fadD15 (Cp106_1495).
- D-Ribose 5-phosphate <=> 5-Phospho-alpha-D-ribose 1-diphosphate. ATP + D-Ribose 5-phosphate <=> AMP + 5-Phospho-alpha-D-ribose 1-diphosphate (R01049, EC 2.7.6.1). Catalysed by ribose-phosphate pyrophosphokinase: prsA (Cp106_0689).
- D-Ribose 5-phosphate + D-Glyceraldehyde 3-phosphate + L-Glutamine <=> Pyridoxal phosphate. D-Ribose 5-phosphate + D-Glyceraldehyde 3-phosphate + L-Glutamine <=> Pyridoxal phosphate + L-Glutamate + 3 H2O + Orthophosphate (R10089, EC 4.3.3.6). Catalysed by pyridoxal 5'-phosphate synthase pdxS subunit: pdxS (Cp106_0131); pyridoxal 5'-phosphate synthase pdxT subunit: pdxT (Cp106_0132).
- 2-Oxoadipate <=> Glutaryl-CoA. 2-Oxoadipate + CoA + NAD+ <=> Glutaryl-CoA + CO2 + NADH + H+ (R01933, EC 1.2.1.-). Catalysed by dihydrolipoyl dehydrogenase: lpd.
- Retinol <=> Retinal. Retinol + NAD+ <=> Retinal + NADH + H+ (R02124, EC 1.1.1.1). Catalysed by alcohol dehydrogenase, propanol-preferring: adhA (Cp106_1846).
- CoA <=> Acyl-carrier protein. CoA + Apo-[acyl-carrier protein] <=> Adenosine 3',5'-bisphosphate + Acyl-carrier protein (R01625, EC 2.7.8.7). Catalysed by holo-[acyl-carrier protein] synthase: acpS (Cp106_1602); enterobactin synthetase component D / holo-[acyl-carrier protein] synthase: entD (Cp106_1252).
- Acyl-carrier protein <=> Pantetheine 4'-phosphate. Acyl-carrier protein + H2O <=> Pantetheine 4'-phosphate + Apo-[acyl-carrier protein] (R01623, EC 3.1.4.14). Catalysed by [acyl-carrier-protein] phosphodiesterase: Cp106_1253.
- Acetyl-CoA <=> Malonyl-CoA. Malonyl-CoA + Pyruvate <=> Acetyl-CoA + Oxaloacetate (R00353, EC 2.1.3.1). Catalysed by methylmalonyl-CoA carboxyltransferase 5S subunit: Cp106_0552; methylmalonyl-CoA carboxyltransferase 12S subunit: Cp106_0553, Cp106_0554; methylmalonyl-CoA carboxyltransferase 1.3S subunit: Cp106_0555.
- Propanoyl-CoA <=> Propanoyl phosphate. Propanoyl-CoA + Orthophosphate <=> Propanoyl phosphate + CoA (R00921, EC 2.3.1.8). Catalysed by phosphate acetyltransferase: eutD.
- Propanoyl-CoA <=> (S)-Methylmalonyl-CoA. (S)-Methylmalonyl-CoA + Pyruvate <=> Propanoyl-CoA + Oxaloacetate (R00930, EC 2.1.3.1). Catalysed by methylmalonyl-CoA carboxyltransferase 5S subunit: Cp106_0552.
- Fumarate <=> L-Aspartate. L-Aspartate <=> Fumarate + Ammonia (R00490, EC 4.3.1.1). Catalysed by aspartate ammonia-lyase: aspA (Cp106_1024).
- L-Glutamate <=> L-Glutamine. L-Glutamine + H2O <=> L-Glutamate + Ammonia (R00256, EC 3.5.1.2, 6.3.5.5). Catalysed by carbamoyl-phosphate synthase large subunit: carB; carbamoyl-phosphate synthase small subunit: carA; phosphoribosylformylglycinamidine synthase subunit PurQ / glutaminase: purQ.
- L-Glutamate <=> D-Glutamate (R00260, EC 5.1.1.3). Catalysed by glutamate racemase: murI (Cp106_1616).
- Pyridoxine <=> Pyridoxine phosphate. ATP + Pyridoxine <=> ADP + Pyridoxine phosphate (R01909, EC 2.7.1.35). Catalysed by pyridoxine kinase: pdxY (Cp106_1486).
- Acetyl phosphate <=> Acetate. Acetyl phosphate + H2O <=> Acetate + Orthophosphate (R00317, EC 3.6.1.7). Catalysed by acylphosphatase: acyP (Cp106_1313).
- Pyruvate <=> Acetyl-CoA. Pyruvate + CoA + NAD+ <=> Acetyl-CoA + CO2 + NADH + H+ (R00209, EC 1.2.1.104). Catalysed by pyruvate dehydrogenase E1 component: aceE (Cp106_1460); dihydrolipoyl dehydrogenase: lpd.
- Pyruvate <=> Acetyl-CoA. Acetyl-CoA + Formate <=> CoA + Pyruvate (R00212, EC 2.3.1.54). Catalysed by formate C-acetyltransferase: pflB (Cp106_0245).
- Pyruvate <=> (S)-Lactate. (S)-Lactate + NAD+ <=> Pyruvate + NADH + H+ (R00703, EC 1.1.1.27). Catalysed by L-lactate dehydrogenase: ldh (Cp106_0295), ldh (Cp106_1948).
- D-Alanine <=> D-Alanyl-D-alanine. ATP + 2 D-Alanine <=> ADP + Orthophosphate + D-Alanyl-D-alanine (R01150, EC 6.3.2.4). Catalysed by D-alanine-D-alanine ligase: ddl (Cp106_0899).
- Pyruvate <=> Mercaptopyruvate. Mercaptopyruvate + Thioredoxin <=> Hydrogen sulfide + Pyruvate + Thioredoxin disulfide (R03105, EC 2.8.1.2). Catalysed by thiosulfate/3-mercaptopyruvate sulfurtransferase: cysA (Cp106_0468), sseB (Cp106_1825).
- Pyruvate <=> Acetate. Pyruvate + Ubiquinone + H2O <=> Acetate + Ubiquinol + CO2 (R03145, EC 1.2.5.1). Catalysed by pyruvate dehydrogenase (quinone): ilvB1 (Cp106_1705).
- L-Cysteine + [Enzyme]-cysteine <=> [Enzyme]-S-sulfanylcysteine. [Enzyme]-cysteine + L-Cysteine <=> [Enzyme]-S-sulfanylcysteine + L-Alanine (R07460, EC 2.8.1.7). Catalysed by cysteine desulfurase: nifS (Cp106_0847).
- Phosphoenolpyruvate <=> Pyruvate. Nucleoside triphosphate + Pyruvate <=> NDP + Phosphoenolpyruvate (R02320, EC 2.7.1.40). Catalysed by pyruvate kinase: pyk.
- 2-Oxoglutarate <=> Succinyl-CoA. 2-Oxoglutarate + CoA + NAD+ <=> Succinyl-CoA + CO2 + NADH + H+ (R08549, EC 1.2.1.105). Catalysed by dihydrolipoyl dehydrogenase: lpd; multifunctional 2-oxoglutarate metabolism enzyme: odhA.
- D-Glutamate <=> D-Glutamine. D-Glutamine + H2O <=> D-Glutamate + Ammonia (R01579, EC 3.5.1.2). Catalysed by phosphoribosylformylglycinamidine synthase subunit PurQ / glutaminase: purQ.
- (3S)-Citramalyl-CoA <=> Itaconyl-CoA. (3S)-Citramalyl-CoA <=> Itaconyl-CoA + H2O (R02491, EC 4.2.1.56). Catalysed by itaconyl-CoA hydratase: Cp106_1142.
- (3S)-Citramalyl-CoA <=> (S)-2-Methylmalate. Succinyl-CoA + (S)-2-Methylmalate <=> Succinate + (3S)-Citramalyl-CoA (R03154, EC 2.8.3.22). Catalysed by itaconate CoA-transferase: Cp106_1143.
- (S)-3-Hydroxyisobutyrate <=> (S)-Methylmalonate semialdehyde. (S)-3-Hydroxyisobutyrate + NAD+ <=> (S)-Methylmalonate semialdehyde + NADH + H+ (R05066, EC 1.1.1.31). Catalysed by 3-hydroxyisobutyrate dehydrogenase: mmsB (Cp106_0150), mmsB (Cp106_0274).
- 3-Fumarylpyruvate <=> Fumarate + Pyruvate. 3-Fumarylpyruvate + H2O <=> Fumarate + Pyruvate (R01085, EC 3.7.1.5). Catalysed by acylpyruvate hydrolase: hpaF (Cp106_0153).
- Itaconate <=> Itaconyl-CoA. Succinyl-CoA + Itaconate <=> Succinate + Itaconyl-CoA (R02407, EC 2.8.3.-). Catalysed by itaconate CoA-transferase: Cp106_1143.
- D-Fructose 6-phosphate <=> D-Fructose 1,6-bisphosphate. Diphosphate + D-Fructose 6-phosphate <=> Orthophosphate + D-Fructose 1,6-bisphosphate (R00764, EC 2.7.1.90). Catalysed by ATP-dependent phosphofructokinase / diphosphate-dependent phosphofructokinase: pfkA.
- GTP <=> Guanosine 3'-diphosphate 5'-triphosphate. ATP + GTP <=> AMP + Guanosine 3'-diphosphate 5'-triphosphate (R00429, EC 2.7.6.5). Catalysed by GTP diphosphokinase / guanosine-3',5'-bis(diphosphate) 3'-diphosphatase: relA (Cp106_1149).
- Guanosine 3'-diphosphate 5'-triphosphate <=> Guanosine 3',5'-bis(diphosphate). Guanosine 3'-diphosphate 5'-triphosphate + H2O <=> Guanosine 3',5'-bis(diphosphate) + Orthophosphate (R03409, EC 3.6.1.11, 3.6.1.40). Catalysed by exopolyphosphatase / guanosine-5'-triphosphate,3'-diphosphate pyrophosphatase: gppA1 (Cp106_0255), gppA2 (Cp106_0701).
- Guanosine 3',5'-bis(diphosphate) <=> GDP. Guanosine 3',5'-bis(diphosphate) + H2O <=> GDP + Diphosphate (R00336, EC 3.1.7.2). Catalysed by GTP diphosphokinase / guanosine-3',5'-bis(diphosphate) 3'-diphosphatase: relA.
- GDP <=> GTP. GTP + Pyruvate <=> GDP + Phosphoenolpyruvate (R00430, EC 2.7.1.40). Catalysed by pyruvate kinase: pyk.
- GTP <=> 3',5'-Cyclic GMP. GTP <=> 3',5'-Cyclic GMP + Diphosphate (R00434, EC 4.6.1.1). Catalysed by adenylate cyclase: cyaA (Cp106_0221).
- Guanine <=> GMP. GMP + Diphosphate <=> Guanine + 5-Phospho-alpha-D-ribose 1-diphosphate (R01229, EC 2.4.2.8). Catalysed by hypoxanthine phosphoribosyltransferase: hpt (Cp106_1752).
- Xanthine <=> Xanthosine 5'-phosphate. Xanthosine 5'-phosphate + Diphosphate <=> Xanthine + 5-Phospho-alpha-D-ribose 1-diphosphate (R02142, EC 2.4.2.8). Catalysed by hypoxanthine phosphoribosyltransferase: hpt.
- Xanthosine 5'-phosphate <=> Xanthosine. Xanthosine 5'-phosphate + H2O <=> Xanthosine + Orthophosphate (R02719, EC 3.1.3.5). Catalysed by 5'-nucleotidase: Cp106_1463.
- Xanthosine <=> Xanthine. Xanthosine + Orthophosphate <=> Xanthine + alpha-D-Ribose 1-phosphate (R02297, EC 2.4.2.1). Catalysed by purine-nucleoside phosphorylase: deoD.
- dGTP <=> dGMP. dGTP + H2O <=> dGMP + Diphosphate (R01855, EC 3.6.1.-). Catalysed by XTP/dITP diphosphohydrolase: Cp106_1613.
- dGTP <=> Deoxyguanosine. dGTP + H2O <=> Deoxyguanosine + Triphosphate (R01856, EC 3.1.5.1). Catalysed by dGTPase: dgt (Cp106_1473).
- Deoxyguanosine <=> dGMP. dGMP + H2O <=> Deoxyguanosine + Orthophosphate (R01968, EC 3.1.3.5). Catalysed by 5'-nucleotidase: Cp106_1463.
- Deoxyguanosine <=> Guanine. Deoxyguanosine + Orthophosphate <=> Guanine + 2-Deoxy-D-ribose 1-phosphate (R01969, EC 2.4.2.1). Catalysed by purine-nucleoside phosphorylase: deoD.
- GTP <=> dGTP. GTP + Formate <=> dGTP + CO2 + H2O (R11633, EC 1.1.98.6). Catalysed by ribonucleoside-triphosphate reductase (formate): nrdD (Cp106_0324).
- Folinic acid <=> 5,10-Methenyltetrahydrofolate. ATP + Folinic acid + H+ <=> ADP + Orthophosphate + 5,10-Methenyltetrahydrofolate (R02301, EC 6.3.3.2). Catalysed by 5-formyltetrahydrofolate cyclo-ligase: Cp106_0653.
- Tetrahydrofolate <=> 10-Formyltetrahydrofolate. L-Methionyl-tRNA + 10-Formyltetrahydrofolate <=> Tetrahydrofolate + N-Formylmethionyl-tRNA (R03940, EC 2.1.2.9). Catalysed by methionyl-tRNA formyltransferase: fmt (Cp106_1101).
- Tetrahydrofolate <=> 5,10-Methenyltetrahydrofolate. 5'-Phosphoribosylglycinamide + 5,10-Methenyltetrahydrofolate + H2O <=> 5'-Phosphoribosyl-N-formylglycinamide + Tetrahydrofolate (R04326, EC 2.1.2.2). Catalysed by phosphoribosylglycinamide formyltransferase 1: purN.
- Thiosulfate <=> Sulfite. Thiosulfate + Cyanide ion <=> Sulfite + Thiocyanate (R01931, EC 2.8.1.1). Catalysed by thiosulfate/3-mercaptopyruvate sulfurtransferase: cysA, sseB.
- Adenylyl sulfate <=> P1,P4-Bis(5'-adenosyl)tetraphosphate. Adenylyl sulfate + ATP <=> Sulfate + P1,P4-Bis(5'-adenosyl)tetraphosphate (R01618, EC 2.7.7.53). Catalysed by ATP adenylyltransferase: Cp106_1167.
- AMP <=> Adenine. AMP + H2O <=> Adenine + D-Ribose 5-phosphate (R00182, EC 3.2.2.4). Catalysed by AMP nucleosidase: amn (Cp106_0064).
- Adenosine <=> Adenine. Adenosine + Orthophosphate <=> Adenine + alpha-D-Ribose 1-phosphate (R01561, EC 2.4.2.1). Catalysed by purine-nucleoside phosphorylase: deoD; purine-nucleoside/S-methyl-5'-thioadenosine phosphorylase / adenosine deaminase: Cp106_1370.
- AMP <=> Adenine. AMP + Diphosphate <=> Adenine + 5-Phospho-alpha-D-ribose 1-diphosphate (R00190, EC 2.4.2.7). Catalysed by adenine phosphoribosyltransferase: apt (Cp106_1150).
- P1,P4-Bis(5'-adenosyl)tetraphosphate <=> ADP. ADP + ATP <=> Orthophosphate + P1,P4-Bis(5'-adenosyl)tetraphosphate (R00126, EC 2.7.7.53). Catalysed by ATP adenylyltransferase: Cp106_1167.
- ATP <=> 3',5'-Cyclic AMP. ATP <=> 3',5'-Cyclic AMP + Diphosphate (R00089, EC 4.6.1.1). Catalysed by adenylate cyclase: cyaA.
- dATP <=> dADP. dATP + Pyruvate <=> dADP + Phosphoenolpyruvate (R01138, EC 2.7.1.40). Catalysed by pyruvate kinase: pyk.
- dADP <=> dAMP. ATP + dAMP <=> ADP + dADP (R01547, EC 2.7.4.3). Catalysed by adenylate kinase: adk.
- dAMP <=> Deoxyadenosine. dAMP + H2O <=> Deoxyadenosine + Orthophosphate (R02088, EC 3.1.3.5). Catalysed by 5'-nucleotidase: Cp106_1463.
- Deoxyadenosine <=> Deoxyinosine. Deoxyadenosine + H2O <=> Deoxyinosine + Ammonia (R02556, EC 3.5.4.4). Catalysed by adenosine deaminase: add.
- Deoxyadenosine <=> Adenine. Deoxyadenosine + Orthophosphate <=> Adenine + 2-Deoxy-D-ribose 1-phosphate (R02557, EC 2.4.2.1). Catalysed by purine-nucleoside phosphorylase: deoD.
- ATP <=> dATP. ATP + Formate <=> dATP + CO2 + H2O (R11634, EC 1.1.98.6). Catalysed by ribonucleoside-triphosphate reductase (formate): nrdD.
- Methanesulfonic acid <=> Sulfite. Methanesulfonic acid + Reduced FMN + Oxygen <=> FMN + Sulfite + H2O + Formaldehyde (R10206, EC 1.14.14.34, 1.14.14.5). Catalysed by FMN reductase: Cp106_1139, azoR (Cp106_1216).
- Cob(I)yrinate a,c diamide <=> Adenosyl cobyrinate a,c diamide. Cob(I)yrinate a,c diamide + ATP <=> Adenosyl cobyrinate a,c diamide + Triphosphate (R05220, EC 2.5.1.17). Catalysed by cob(I)alamin adenosyltransferase: yvqK; cob(I)alamin adenosyltransferase: cobO.
- 1-(5'-Phosphoribosyl)-5-amino-4-imidazolecarboxamide <=> 5-Amino-4-imidazolecarboxyamide. 1-(5'-Phosphoribosyl)-5-amino-4-imidazolecarboxamide + Diphosphate <=> 5-Amino-4-imidazolecarboxyamide + 5-Phospho-alpha-D-ribose 1-diphosphate (R04378, EC 2.4.2.7). Catalysed by adenine phosphoribosyltransferase: apt.
- Inosine <=> Hypoxanthine. Inosine + H2O <=> Hypoxanthine + D-Ribose (R01770, EC 3.2.2.2). Catalysed by inosine/uridine nucleosidase: iunH2 (Cp106_1733).
- Hypoxanthine <=> Deoxyinosine. Deoxyinosine + Orthophosphate <=> Hypoxanthine + 2-Deoxy-D-ribose 1-phosphate (R02748, EC 2.4.2.1). Catalysed by purine-nucleoside phosphorylase: deoD.
- IMP <=> Hypoxanthine. IMP + Diphosphate <=> Hypoxanthine + 5-Phospho-alpha-D-ribose 1-diphosphate (R01132, EC 2.4.2.8). Catalysed by hypoxanthine phosphoribosyltransferase: hpt.
- IMP <=> GMP. IMP + Ammonia + NADP+ <=> GMP + NADPH + H+ (R01134, EC 1.7.1.7). Catalysed by GMP reductase: Cp106_1434.
- Dimethylallyl diphosphate <=> tRNA containing 6-isopentenyladenosine. Dimethylallyl diphosphate + tRNA adenine <=> Diphosphate + tRNA containing 6-isopentenyladenosine (R01122, EC 2.5.1.75). Catalysed by tRNA dimethylallyltransferase: miaA (Cp106_1222).
- 3-Methyl-2-oxobutanoic acid <=> L-Valine. L-Valine + Pyruvate <=> 3-Methyl-2-oxobutanoic acid + L-Alanine (R01215, EC 2.6.1.66). Catalysed by alanine-synthesizing transaminase: aspC.
- 2-Oxobutanoate <=> Propanoyl-CoA. 2-Oxobutanoate + CoA <=> Propanoyl-CoA + Formate (R06987, EC 2.3.1.54). Catalysed by formate C-acetyltransferase: pflB.
- D-Fructose 1-phosphate <=> Glycerone phosphate. D-Fructose 1-phosphate <=> Glycerone phosphate + D-Glyceraldehyde (R02568, EC 4.1.2.13). Catalysed by fructose-bisphosphate aldolase, class II: fbaA.
- D-Fructose 1-phosphate <=> D-Fructose 1,6-bisphosphate. ATP + D-Fructose 1-phosphate <=> ADP + D-Fructose 1,6-bisphosphate (R13203, EC 2.7.1.56). Catalysed by 1-phosphofructokinase: fruK (Cp106_1211).
- D-Mannose <=> D-Mannose 6-phosphate. Protein N(pi)-phospho-L-histidine + D-Mannose <=> Protein histidine + D-Mannose 6-phosphate (R02630, EC 2.7.1.191). Catalysed by mannose PTS system EIIBCA component: manP (Cp106_1301).
- alpha-D-Glucose <=> beta-D-Glucose (R01602, EC 5.1.3.3). Catalysed by aldose 1-epimerase: yihR.
- beta-D-Glucose <=> beta-D-Glucose 6-phosphate. ATP + beta-D-Glucose <=> ADP + beta-D-Glucose 6-phosphate (R01600, EC 2.7.1.2). Catalysed by glucokinase: glk, nanK.
- beta-D-Glucose <=> beta-D-Glucose 6-phosphate. Polyphosphate + beta-D-Glucose <=> Polyphosphate + beta-D-Glucose 6-phosphate (R02187, EC 2.7.1.63). Catalysed by polyphosphate glucokinase: ppgK.
- CTP <=> CMP. CTP + H2O <=> CMP + Diphosphate (R00515, EC 3.6.1.-). Catalysed by nucleoside triphosphate pyrophosphatase: maf (Cp106_0473).
- CMP <=> Cytidine. CMP + H2O <=> Cytidine + Orthophosphate (R00511, EC 3.1.3.5). Catalysed by 5'-nucleotidase: Cp106_1463.
- Cytidine <=> Uridine. Cytidine + H2O <=> Uridine + Ammonia (R01878, EC 3.5.4.5). Catalysed by cytidine deaminase: cdd (Cp106_1946).
- Uridine <=> Uracil. Uridine + H2O <=> Uracil + D-Ribose (R01080, EC 3.2.2.3). Catalysed by inosine/uridine nucleosidase: iunH2.
- CDP <=> CMP. ATP + CMP <=> ADP + CDP (R00512, EC 2.7.4.25). Catalysed by CMP/dCMP kinase: cmk (Cp106_0963).
- dCTP <=> dUTP. dCTP + H2O <=> dUTP + Ammonia (R02325, EC 3.5.4.13). Catalysed by dCTP deaminase: dcd (Cp106_1888).
- dUDP <=> dUMP. ATP + dUMP <=> ADP + dUDP (R02098, EC 2.7.4.9). Catalysed by dTMP kinase: tmk.
- dUTP <=> UTP. UTP + Formate <=> dUTP + CO2 + H2O (R11635, EC 1.1.98.6). Catalysed by ribonucleoside-triphosphate reductase (formate): nrdD.
- CTP <=> dCTP. CTP + Formate <=> dCTP + CO2 + H2O (R11636, EC 1.1.98.6). Catalysed by ribonucleoside-triphosphate reductase (formate): nrdD.
- L-Serine <=> Dehydroalanine. L-Serine <=> Dehydroalanine + H2O (R00590, EC 4.3.1.17). Catalysed by L-serine dehydratase: sdaA, sdaB.
- L-Serine <=> L-Cysteine. L-Serine + Hydrogen sulfide <=> L-Cysteine + H2O (R00891, EC 4.2.1.22). Catalysed by cystathionine beta-synthase: cbs.
- L-Serine <=> 5,10-Methylenetetrahydromethanopterin. L-Serine + 5,6,7,8-Tetrahydromethanopterin <=> 5,10-Methylenetetrahydromethanopterin + Glycine + H2O (R09099, EC 2.1.2.1). Catalysed by glycine hydroxymethyltransferase: glyA.
- Chitobiose <=> N-Acetyl-D-glucosamine. Chitobiose + H2O <=> 2 N-Acetyl-D-glucosamine (R00022, EC 3.2.1.52). Catalysed by beta-N-acetylhexosaminidase: nagA (Cp106_1891).
- Uroporphyrinogen I <=> Coproporphyrinogen I. Uroporphyrinogen I <=> Coproporphyrinogen I + 4 CO2 (R04972, EC 4.1.1.37). Catalysed by uroporphyrinogen decarboxylase: hemE.
- Protoporphyrin <=> Magnesium protoporphyrin. ATP + Protoporphyrin + Magnesium cation + H2O <=> ADP + Orthophosphate + Magnesium protoporphyrin + 2 H+ (R03877, EC 6.6.1.1). Catalysed by magnesium chelatase subunit I: Cp106_1271.
- Heme <=> Heme O. Heme + H2O + trans,trans-Farnesyl diphosphate <=> Heme O + Diphosphate (R07411, EC 2.5.1.141). Catalysed by heme o synthase: ctaB (Cp106_1079).
- Heme O <=> Heme A. Heme O + H2O + 2 Acceptor <=> Heme A + 2 Reduced acceptor (R07412, EC 1.17.99.9). Catalysed by heme a synthase: Cp106_1078.
- Heme <=> Biliverdin. Heme + 6 Reduced ferredoxin + 3 Oxygen + 6 H+ <=> Biliverdin + Fe2+ + CO + 6 Oxidized ferredoxin + 3 H2O (R11579, EC 1.14.15.20). Catalysed by heme oxygenase (biliverdin-producing, ferredoxin): hmuO (Cp106_1443).
- Hydroxyproline <=> L-1-Pyrroline-3-hydroxy-5-carboxylate. Hydroxyproline + NAD+ <=> L-1-Pyrroline-3-hydroxy-5-carboxylate + NADH + H+ (R03291, EC 1.5.1.2). Catalysed by pyrroline-5-carboxylate reductase: proC.
- Hydroxyproline <=> L-1-Pyrroline-3-hydroxy-5-carboxylate. Hydroxyproline + NADP+ <=> L-1-Pyrroline-3-hydroxy-5-carboxylate + NADPH + H+ (R03293, EC 1.5.1.2). Catalysed by pyrroline-5-carboxylate reductase: proC.
- alpha-D-Ribose 1-phosphate <=> D-Ribose 5-phosphate (R01057, EC 5.4.2.2). Catalysed by phosphoglucomutase: pgm1.
- UMP <=> UTP. UTP + H2O <=> UMP + Diphosphate (R00662, EC 3.6.1.-). Catalysed by nucleoside triphosphate pyrophosphatase: maf.
- UMP <=> Uridine. UMP + H2O <=> Uridine + Orthophosphate (R00963, EC 3.1.3.5). Catalysed by 5'-nucleotidase: Cp106_1463.
- UMP <=> Uracil. UMP + Diphosphate <=> Uracil + 5-Phospho-alpha-D-ribose 1-diphosphate (R00966, EC 2.4.2.9). Catalysed by uracil phosphoribosyltransferase: upp (Cp106_0459); pyrimidine operon attenuation protein / uracil phosphoribosyltransferase: pyrR (Cp106_1115).
- Thiamin diphosphate <=> Thiamin monophosphate. Thiamin diphosphate + H2O <=> Thiamin monophosphate + Orthophosphate (R00615, EC 3.6.1.-). Catalysed by ribosome biogenesis GTPase / thiamine phosphate phosphatase: rsgA.
- Thiamin diphosphate <=> Thiamin triphosphate. Thiamin diphosphate + ADP <=> Thiamin triphosphate + AMP (R11319, EC 2.7.4.3). Catalysed by adenylate kinase: adk.
- Inositol 1-phosphate <=> myo-Inositol. Inositol 1-phosphate + H2O <=> myo-Inositol + Orthophosphate (R01185, EC 3.1.3.25). Catalysed by myo-inositol-1(or 4)-monophosphatase: impA.
- 1-Phosphatidyl-D-myo-inositol <=> Phosphatidyl-myo-inositol monomannoside. GDP-D-mannose + 1-Phosphatidyl-D-myo-inositol <=> GDP + Phosphatidyl-myo-inositol monomannoside (R12038, EC 2.4.1.345). Catalysed by phosphatidyl-myo-inositol alpha-mannosyltransferase: pimA (Cp106_1164).
- Triacylated phosphatidyl-myo-inositol monomannoside <=> Triacylated phosphatidyl-myo-inositol dimannoside. GDP-D-mannose + Triacylated phosphatidyl-myo-inositol monomannoside <=> GDP + Triacylated phosphatidyl-myo-inositol dimannoside (R12041, EC 2.4.1.346). Catalysed by phosphatidyl-myo-inositol dimannoside synthase: pimB (Cp106_1399).
